Gut microbiome atlas model msp_0329: Fatty Acid Degradation
Organism: Clostridium butyricum (metagenomic species pangenome msp_0329)
6 reactions.
The model file names no subsystems; reactions are grouped by the subsystem or pathway that their identifiers have in BiGG, VMH, KEGG or MetaCyc, so a group may be only a fragment of its pathway.

- CoA + Acetoacetyl-CoA => 2 Acetyl-CoA in the cytosol. Acetyl-CoA:acetyl-CoA C-acetyltransferase (EC 2.3.1.16, 2.3.1.9), no gene assigned.
- (S)-3-Hydroxybutyryl-CoA <=> H2O + Crotonyl-CoA in the cytosol. (S)-3-Hydroxybutanoyl-CoA hydro-lyase (EC 4.2.1.17), no gene assigned.
- Crotonyl-CoA + FADH2 => FAD + Butyryl-CoA in the cytosol. Butanoyl-CoA:oxygen 2-oxidoreductase (EC 1.3.3.6, 1.3.99.2, 1.3.99.3, 1.3.99.-), no gene assigned.
- FADH2 + (2E)-Hexenoyl-CoA => FAD + Hexanoyl-CoA in the cytosol. Hexanoyl-CoA:(acceptor) 2,3-oxidoreductase (EC 1.3.3.6, 1.3.99.2, 1.3.99.3, 1.3.99.13, 1.3.99.-), no gene assigned.
- NADH + H+ + RCHO => NAD + 1-Alcohol in the cytosol. primary_alcohol:NAD+ oxidoreductase (EC 1.1.1.1, 1.1.1.71), no gene assigned.
- NAD + Reduced rubredoxin <=> NADH + H+ + Oxidized rubredoxin in the cytosol. Rubredoxin:NAD+ oxidoreductase (EC 1.18.1.1, 1.18.1.4), no gene assigned.